Glycerophospholipid metabolism in Pirellula staleyi DSM 6068
Subsystem of KBase model GCF_000025185.1, a genome-scale metabolic model of Pirellula staleyi DSM 6068. It holds 83 reactions and 11 genes.
The model file names no subsystems; reactions are grouped by the subsystem or pathway that their identifiers have in BiGG, VMH, KEGG or MetaCyc, so a group may be only a fragment of its pathway.

1. Lysophospholipase L1 (2-acylglycerophosphoethanolamine, n-C16:1) (periplasm), EC 3.1.1.5
   H2O + 1-Acyl-sn-glycero-3-phosphoethanolamine hexadec-9-enoyl ⇌ H+ + Glycerophosphoethanolamine + hexadecenoate  (cytosol)
   Genes: PSTA_RS19920

2. Lysophospholipase L2 (2-acylglycerophosphoethanolamine, n-C12:0), EC 3.1.1.5
   H2O + 2-Acyl-sn-glycero-3-phosphoethanolamine dodecanoyl ⇌ H+ + Glycerophosphoethanolamine + ddca  (cytosol)
   Genes: PSTA_RS19920

3. Lysophospholipase L1 (2-acylglycerophosphoethanolamine, n-C18:1) (periplasm), EC 3.1.1.5
   H2O + L-2-Lysophosphatidylethanolamine ⇌ H+ + Glycerophosphoethanolamine + octadecenoate  (cytosol)
   Genes: PSTA_RS19920

4. Lysophospholipase L2 (2-acylglycerophosphoethanolamine, n-C16:0), EC 3.1.1.5
   H2O + 2-Acyl-sn-glycero-3-phosphoethanolamine (n-C16:0) ⇌ H+ + Palmitate + Glycerophosphoethanolamine  (cytosol)
   Genes: PSTA_RS19920

5. Lysophospholipase L1 (2-acylglycerophosphotidate, n-C16:0) (periplasm), EC 3.1.1.5
   H2O + 1-hexadecanoyl-sn-glycerol 3-phosphate ⇌ 2 H+ + Glycerol-3-phosphate + Palmitate  (cytosol)
   Genes: PSTA_RS19920

6. Lysophospholipase L2 (2-acylglycerophosphotidate, n-C12:0), EC 3.1.1.5
   H2O + 2-dodecanoyl-sn-glycerol 3-phosphate ⇌ 2 H+ + Glycerol-3-phosphate + ddca  (cytosol)
   Genes: PSTA_RS19920

7. Lysophospholipase L1 (2-acylglycerophosphotidate, n-C12:0) (periplasm), EC 3.1.1.5
   H2O + 1-dodecanoyl-sn-glycerol 3-phosphate ⇌ H+ + Glycerol-3-phosphate + ddca  (cytosol)
   Genes: PSTA_RS19920

8. Lysophospholipase L2 (2-acylglycerophosphotidate, n-C18:1), EC 3.1.1.5
   H2O + 2-octadec-11-enoyl-sn-glycerol 3-phosphate ⇌ 2 H+ + Glycerol-3-phosphate + octadecenoate  (cytosol)
   Genes: PSTA_RS19920

9. Lysophospholipase L1 (2-acylglycerophosphotidate, n-C18:1) (periplasm), EC 3.1.1.5
   H2O + 1-octadec-11-enoyl-sn-glycerol 3-phosphate ⇌ 2 H+ + Glycerol-3-phosphate + octadecenoate  (cytosol)
   Genes: PSTA_RS19920

10. Phosphatidylglycerol synthase (n-C16:0), EC 2.7.8.5
   Glycerol-3-phosphate + CDP-1,2-dihexadecanoylglycerol ⇌ CMP + Phosphatidylglycerophosphate dihexadecanoyl  (cytosol)
   Genes: PSTA_RS15610

11. phosphatidylglycerol phosphate phosphatase (n-C16:0), EC 3.1.3.27
   H2O + Phosphatidylglycerophosphate dihexadecanoyl → Phosphate + H+ + Phosphatidylglycerol dihexadecanoyl  (cytosol)
   Genes: PSTA_RS10825

12. Phosphatidylglycerol synthase (n-C18:1), EC 2.7.8.5
   Glycerol-3-phosphate + CDP-1,2-dioctadec-11-enoylglycerol ⇌ CMP + Phosphatidylglycerophosphate dioctadec-11-enoyl  (cytosol)
   Genes: PSTA_RS15610

13. phosphatidylglycerol phosphate phosphatase (n-C18:1), EC 3.1.3.27
   H2O + Phosphatidylglycerophosphate dioctadec-11-enoyl → Phosphate + H+ + Phosphatidylglycerol dioctadec-11-enoyl  (cytosol)
   Genes: PSTA_RS10825

14. Lysophospholipase L2 (2-acylglycerophosphotidate, n-C18:0), EC 3.1.1.5
   H2O + 2-octadecanoyl-sn-glycerol 3-phosphate ⇌ 2 H+ + Glycerol-3-phosphate + ocdca  (cytosol)
   Genes: PSTA_RS19920

15. Lysophospholipase L1 (2-acylglycerophosphotidate, n-C18:0) (periplasm), EC 3.1.1.5
   H2O + 1-octadecanoyl-sn-glycerol 3-phosphate ⇌ H+ + Glycerol-3-phosphate + ocdca  (cytosol)
   Genes: PSTA_RS19920

16. Lysophospholipase L2 (2-acylglycerophosphotidate, n-C16:1), EC 3.1.1.5
   H2O + 2-hexadec-9-enoyl-sn-glycerol 3-phosphate ⇌ 2 H+ + Glycerol-3-phosphate + hexadecenoate  (cytosol)
   Genes: PSTA_RS19920

17. Phosphatidylglycerol synthase (n-C18:0), EC 2.7.8.5
   Glycerol-3-phosphate + CDP-1,2-dioctadecanoylglycerol ⇌ CMP + Phosphatidylglycerophosphate dioctadecanoyl  (cytosol)
   Genes: PSTA_RS15610

18. phosphatidylglycerol phosphate phosphatase (n-C18:0), EC 3.1.3.27
   H2O + Phosphatidylglycerophosphate dioctadecanoyl → Phosphate + H+ + Phosphatidylglycerol dioctadecanoyl  (cytosol)
   Genes: PSTA_RS10825

19. Lysophospholipase L2 (2-acylglycerophosphotidate, n-C16:0), EC 3.1.1.5
   H2O + 2-hexadecanoyl-sn-glycerol 3-phosphate ⇌ 2 H+ + Glycerol-3-phosphate + Palmitate  (cytosol)
   Genes: PSTA_RS19920

20. Phosphatidylglycerol synthase (n-C14:1), EC 2.7.8.5
   Glycerol-3-phosphate + CDP-1,2-ditetradec-7-enoylglycerol ⇌ CMP + Phosphatidylglycerophosphate ditetradec-7-enoyl  (cytosol)
   Genes: PSTA_RS15610

21. phosphatidylglycerol phosphate phosphatase (n-C14:1), EC 3.1.3.27
   H2O + Phosphatidylglycerophosphate ditetradec-7-enoyl → Phosphate + H+ + Phosphatidylglycerol ditetradec-7-enoyl  (cytosol)
   Genes: PSTA_RS10825

22. Lysophospholipase L2 (2-acylglycerophosphotidate, n-C14:0), EC 3.1.1.5
   H2O + 2-tetradecanoyl-sn-glycerol 3-phosphate ⇌ 2 H+ + Glycerol-3-phosphate + Myristic acid  (cytosol)
   Genes: PSTA_RS19920

23. Phosphatidylglycerol synthase (n-C14:0), EC 2.7.8.5
   Glycerol-3-phosphate + CDP-1,2-ditetradecanoylglycerol ⇌ CMP + Phosphatidylglycerophosphate ditetradecanoyl  (cytosol)
   Genes: PSTA_RS15610

24. phosphatidylglycerol phosphate phosphatase (n-C14:0), EC 3.1.3.27
   H2O + Phosphatidylglycerophosphate ditetradecanoyl → Phosphate + H+ + Phosphatidylglycerol ditetradecanoyl  (cytosol)
   Genes: PSTA_RS10825

25. Lysophospholipase L1 (2-acylglycerophosphotidate, n-C16:1) (periplasm), EC 3.1.1.5
   H2O + 1-hexadec-9-enoyl-sn-glycerol 3-phosphate ⇌ 2 H+ + Glycerol-3-phosphate + hexadecenoate  (cytosol)
   Genes: PSTA_RS19920

26. Lysophospholipase L1 (2-acylglycerophosphotidate, n-C14:0) (periplasm), EC 3.1.1.5
   H2O + 1-tetradecanoyl-sn-glycerol 3-phosphate ⇌ H+ + Glycerol-3-phosphate + Myristic acid  (cytosol)
   Genes: PSTA_RS19920

27. Phosphatidylglycerol synthase (n-C12:0), EC 2.7.8.5
   Glycerol-3-phosphate + CDP-1,2-didodecanoylglycerol ⇌ CMP + Phosphatidylglycerophosphate didodecanoyl  (cytosol)
   Genes: PSTA_RS15610

28. phosphatidylglycerol phosphate phosphatase (n-C14:0), EC 3.1.3.27
   H2O + Phosphatidylglycerophosphate didodecanoyl → Phosphate + H+ + Phosphatidylglycerol didodecanoyl  (cytosol)
   Genes: PSTA_RS10825

29. Phosphatidylglycerol synthase (n-C16:1), EC 2.7.8.5
   Glycerol-3-phosphate + CDP-1,2-dihexadec-9-enoylglycerol ⇌ CMP + Phosphatidylglycerophosphate dihexadec-9-enoyl  (cytosol)
   Genes: PSTA_RS15610

30. phosphatidylglycerol phosphate phosphatase (n-C16:1), EC 3.1.3.27
   H2O + Phosphatidylglycerophosphate dihexadec-9-enoyl → Phosphate + H+ + Phosphatidylglycerol dihexadec-9-enoyl  (cytosol)
   Genes: PSTA_RS10825

31. Lysophospholipase L2 (2-acylglycerophosphoethanolamine, n-C14:0), EC 3.1.1.5
   H2O + 2-Acyl-sn-glycero-3-phosphoethanolamine tetradecanoyl ⇌ H+ + Glycerophosphoethanolamine + Myristic acid  (cytosol)
   Genes: PSTA_RS19920

32. Lysophospholipase L2 (2-acylglycerophosphoethanolamine, n-C18:1), EC 3.1.1.5
   H2O + 2-Acyl-sn-glycero-3-phosphoethanolamine octadec-11-enoyl ⇌ H+ + Glycerophosphoethanolamine + octadecenoate  (cytosol)
   Genes: PSTA_RS19920

33. Lysophospholipase L2 (2-acylglycerophosphoethanolamine, n-C18:0), EC 3.1.1.5
   H2O + 2-Acyl-sn-glycero-3-phosphoethanolamine (n-C18:0) ⇌ H+ + Glycerophosphoethanolamine + ocdca  (cytosol)
   Genes: PSTA_RS19920

34. Lysophospholipase L1 (2-acylglycerophosphoethanolamine, n-C14:0) (periplasm), EC 3.1.1.5
   H2O + 1-Acyl-sn-glycero-3-phosphoethanolamine tetradecanoyl ⇌ H+ + Glycerophosphoethanolamine + Myristic acid  (cytosol)
   Genes: PSTA_RS19920

35. Lysophospholipase L1 (2-acylglycerophosphoethanolamine, n-C12:0) (periplasm), EC 3.1.1.5
   H2O + 1-Acyl-sn-glycero-3-phosphoethanolamine dodecanoyl ⇌ H+ + Glycerophosphoethanolamine + ddca  (cytosol)
   Genes: PSTA_RS19920

36. sn-Glycero-3-phosphoethanolamine glycerophosphohydrolase, EC 3.1.4.2, 3.1.4.46
   H2O + Glycerophosphoethanolamine → H+ + Glycerol-3-phosphate + Aminoethanol  (cytosol)
   Genes: PSTA_RS12645 and PSTA_RS04740
   KEGG R01470

37. Lysophospholipase L1 (2-acylglycerophosphoethanolamine, n-C16:0) (periplasm), EC 3.1.1.5
   H2O + 1-Acyl-sn-glycero-3-phosphoethanolamine hexadecanoyl ⇌ H+ + Palmitate + Glycerophosphoethanolamine  (cytosol)
   Genes: PSTA_RS19920

38. Lysophospholipase L1 (2-acylglycerophosphoglycerol, n-C16:0) (periplasm), EC 3.1.1.5
   H2O + 1-Acyl-sn-glycero-3-phosphoglycerol hexadecanoyl ⇌ H+ + Palmitate + Glycerophosphoglycerol  (cytosol)
   Genes: PSTA_RS19920

39. Lysophospholipase L2 (2-acylglycerophosphoglycerol, n-C16:0), EC 3.1.1.5
   H2O + 2-Acyl-sn-glycero-3-phosphoglycerol hexadecanoyl ⇌ H+ + Palmitate + Glycerophosphoglycerol  (cytosol)
   Genes: PSTA_RS19920

40. Glycerophosphodiester phosphodiesterase (Glycerophosphoglycerol), EC 3.1.4.46
   H2O + Glycerophosphoglycerol → H+ + Glycerol-3-phosphate + Glycerol  (cytosol)
   Genes: PSTA_RS12645 and PSTA_RS04740

41. Lysophospholipase L1 (2-acylglycerophosphoglycerol, n-C16:1) (periplasm), EC 3.1.1.5
   H2O + 1-Acyl-sn-glycero-3-phosphoglycerol hexadec-9-enoyl ⇌ H+ + Glycerophosphoglycerol + hexadecenoate  (cytosol)
   Genes: PSTA_RS19920

42. Lysophospholipase L2 (2-acylglycerophosphoglycerol, n-C12:0), EC 3.1.1.5
   H2O + 2-Acyl-sn-glycero-3-phosphoglycerol dodecanoyl ⇌ H+ + ddca + Glycerophosphoglycerol  (cytosol)
   Genes: PSTA_RS19920

43. Lysophospholipase L1 (2-acylglycerophosphoglycerol, n-C12:0) (periplasm), EC 3.1.1.5
   H2O + 1-Acyl-sn-glycero-3-phosphoglycerol dodecanoyl ⇌ H+ + ddca + Glycerophosphoglycerol  (cytosol)
   Genes: PSTA_RS19920

44. Lysophospholipase L1 (2-acylglycerophosphoglycerol, n-C18:0) (periplasm), EC 3.1.1.5
   H2O + 1-Acyl-sn-glycero-3-phosphoglycerol octadecanoyl ⇌ H+ + ocdca + Glycerophosphoglycerol  (cytosol)
   Genes: PSTA_RS19920

45. Lysophospholipase L2 (2-acylglycerophosphoglycerol, n-C18:0), EC 3.1.1.5
   H2O + 2-Acyl-sn-glycero-3-phosphoglycerol octadecanoyl ⇌ H+ + ocdca + Glycerophosphoglycerol  (cytosol)
   Genes: PSTA_RS19920

46. Lysophospholipase L1 (2-acylglycerophosphoglycerol, n-C14:1) (periplasm), EC 3.1.1.5
   H2O + 1-Acyl-sn-glycero-3-phosphoglycerol tetradec-7-enoyl ⇌ H+ + Glycerophosphoglycerol + tetradecenoate  (cytosol)
   Genes: PSTA_RS19920

47. Lysophospholipase L2 (2-acylglycerophosphoglycerol, n-C14:0), EC 3.1.1.5
   H2O + 2-Acyl-sn-glycero-3-phosphoglycerol tetradecanoyl ⇌ H+ + Glycerophosphoglycerol + Myristic acid  (cytosol)
   Genes: PSTA_RS19920

48. Lysophospholipase L2 (2-acylglycerophosphoglycerol, n-C18:1), EC 3.1.1.5
   H2O + 2-Acyl-sn-glycero-3-phosphoglycerol octadec-11-enoyl ⇌ H+ + Glycerophosphoglycerol + octadecenoate  (cytosol)
   Genes: PSTA_RS19920

49. Lysophospholipase L1 (2-acylglycerophosphoglycerol, n-C14:0) (periplasm), EC 3.1.1.5
   H2O + 1-Acyl-sn-glycero-3-phosphoglycerol tetradecanoyl ⇌ H+ + Glycerophosphoglycerol + Myristic acid  (cytosol)
   Genes: PSTA_RS19920

50. Lysophospholipase L1 (2-acylglycerophosphoglycerol, n-C18:1) (periplasm), EC 3.1.1.5
   H2O + 1-Acyl-sn-glycero-3-phosphoglycerol octadec-11-enoyl ⇌ H+ + Glycerophosphoglycerol + octadecenoate  (cytosol)
   Genes: PSTA_RS19920

51. Lysophospholipase L2 (2-acylglycerophosphoglycerol, n-C16:1), EC 3.1.1.5
   H2O + 2-Acyl-sn-glycero-3-phosphoglycerol hexadec-9-enoyl ⇌ H+ + Glycerophosphoglycerol + hexadecenoate  (cytosol)
   Genes: PSTA_RS19920

52. Lysophospholipase L2 (2-acylglycerophosphoethanolamine, n-C16:1), EC 3.1.1.5
   H2O + 2-Acyl-sn-glycero-3-phosphoethanolamine hexadec-9-enoyl ⇌ H+ + Glycerophosphoethanolamine + hexadecenoate  (cytosol)
   Genes: PSTA_RS19920

53. Lysophospholipase L1 (2-acylglycerophosphoethanolamine, n-C14:1) (periplasm), EC 3.1.1.5
   H2O + 1-Acyl-sn-glycero-3-phosphoethanolamine tetradec-7-enoyl ⇌ H+ + Glycerophosphoethanolamine + tetradecenoate  (cytosol)
   Genes: PSTA_RS19920

54. 1-tetradecanoyl-sn-glycerol 3-phosphate O-acyltransferase (n-C14:0), EC 2.3.1.51
   H+ + Myristoyl-ACP + 1-tetradecanoyl-sn-glycerol 3-phosphate → ACP + 1,2-ditetradecanoyl-sn-glycerol 3-phosphate  (cytosol)
   Genes: PSTA_RS17750 and PSTA_RS11875 and PSTA_RS12145

55. CDP-diacylglycerol synthetase (n-C14:0), EC 2.7.7.41
   CTP + 1,2-ditetradecanoyl-sn-glycerol 3-phosphate ⇌ PPi + H+ + CDP-1,2-ditetradecanoylglycerol  (cytosol)
   Genes: PSTA_RS24235 and PSTA_RS00515

56. diacylglycerol kinase (n-C14:0), EC 2.7.1.107
   ATP + 1,2-Diacyl-sn-glycerol ditetradecanoyl ⇌ ADP + 1,2-ditetradecanoyl-sn-glycerol 3-phosphate  (cytosol)
   Genes: PSTA_RS00580

57. diacylglycerol kinase (n-C14:1), EC 2.7.1.107
   ATP + 1,2-Diacyl-sn-glycerol ditetradec-7-enoyl ⇌ ADP + 1,2-ditetradec-7-enoyl-sn-glycerol 3-phosphate  (cytosol)
   Genes: PSTA_RS00580

58. CDP-diacylglycerol synthetase (n-C14:1), EC 2.7.7.41
   CTP + 1,2-ditetradec-7-enoyl-sn-glycerol 3-phosphate ⇌ PPi + H+ + CDP-1,2-ditetradec-7-enoylglycerol  (cytosol)
   Genes: PSTA_RS24235 and PSTA_RS00515

59. 1-tetradecanoyl-sn-glycerol 3-phosphate O-acyltransferase (n-C12:0), EC 2.3.1.51
   H+ + Dodecanoyl-ACP + 1-dodecanoyl-sn-glycerol 3-phosphate → ACP + 1,2-didodecanoyl-sn-glycerol 3-phosphate  (cytosol)
   Genes: PSTA_RS17750 and PSTA_RS11875 and PSTA_RS12145

60. CDP-diacylglycerol synthetase (n-C12:0), EC 2.7.7.41
   CTP + 1,2-didodecanoyl-sn-glycerol 3-phosphate ⇌ PPi + H+ + CDP-1,2-didodecanoylglycerol  (cytosol)
   Genes: PSTA_RS24235 and PSTA_RS00515

61. diacylglycerol kinase (n-C12:0), EC 2.7.1.107
   ATP + 1,2-Diacyl-sn-glycerol didodecanoyl ⇌ ADP + 1,2-didodecanoyl-sn-glycerol 3-phosphate  (cytosol)
   Genes: PSTA_RS00580

62. sn-Glycero-3-phosphocholine glycerophosphohydrolase, EC 3.1.4.2, 3.1.4.46
   H2O + Glycerophosphocholine → H+ + Glycerol-3-phosphate + Choline  (cytosol)
   Genes: PSTA_RS12645 and PSTA_RS04740
   KEGG R01030

63. diacylglycerol kinase (n-C18:1), EC 2.7.1.107
   ATP + 1,2-Diacyl-sn-glycerol dioctadec-11-enoyl ⇌ ADP + 1,2-dioctadec-11-enoyl-sn-glycerol 3-phosphate  (cytosol)
   Genes: PSTA_RS00580

64. CDP-diacylglycerol synthetase (n-C18:1), EC 2.7.7.41
   CTP + 1,2-dioctadec-11-enoyl-sn-glycerol 3-phosphate ⇌ PPi + H+ + CDP-1,2-dioctadec-11-enoylglycerol  (cytosol)
   Genes: PSTA_RS24235 and PSTA_RS00515

65. diacylglycerol kinase (n-C16:0), EC 2.7.1.107
   ATP + 1,2-Diacyl-sn-glycerol dihexadecanoyl ⇌ ADP + 1,2-dihexadecanoyl-sn-glycerol 3-phosphate  (cytosol)
   Genes: PSTA_RS00580

66. CDP-diacylglycerol synthetase (n-C16:0), EC 2.7.7.41
   CTP + 1,2-dihexadecanoyl-sn-glycerol 3-phosphate ⇌ PPi + H+ + CDP-1,2-dihexadecanoylglycerol  (cytosol)
   Genes: PSTA_RS24235 and PSTA_RS00515

67. 1-hexadecanoyl-sn-glycerol 3-phosphate O-acyltransferase (n-C16:0), EC 2.3.1.51
   H+ + Palmitoyl-ACP + 1-hexadecanoyl-sn-glycerol 3-phosphate → ACP + 1,2-dihexadecanoyl-sn-glycerol 3-phosphate  (cytosol)
   Genes: PSTA_RS17750 and PSTA_RS11875 and PSTA_RS12145

68. Lysophospholipase L1 (2-acylglycerophosphotidate, n-C14:1) (periplasm), EC 3.1.1.5
   H2O + 1-tetradec-7-enoyl-sn-glycerol 3-phosphate → 2 H+ + Glycerol-3-phosphate + tetradecenoate  (cytosol)
   Genes: PSTA_RS19920

69. 1-tetradec-7-enoyl-sn-glycerol 3-phosphate O-acyltransferase (n-C14:1), EC 2.3.1.51
   H+ + Tetradecenoyl-ACP + 1-tetradec-7-enoyl-sn-glycerol 3-phosphate → ACP + 1,2-ditetradec-7-enoyl-sn-glycerol 3-phosphate  (cytosol)
   Genes: PSTA_RS11875 and PSTA_RS17750 and PSTA_RS12145

70. Lysophospholipase L2 (2-acylglycerophosphoglycerol, n-C14:1), EC 3.1.1.5
   H2O + 2-Acyl-sn-glycero-3-phosphoglycerol tetradec-7-enoyl → H+ + Glycerophosphoglycerol + tetradecenoate  (cytosol)
   Genes: PSTA_RS19920

71. diacylglycerol kinase (n-C18:0), EC 2.7.1.107
   ATP + 1,2-Diacyl-sn-glycerol dioctadecanoyl ⇌ ADP + 1,2-dioctadecanoyl-sn-glycerol 3-phosphate  (cytosol)
   Genes: PSTA_RS00580

72. CDP-diacylglycerol synthetase (n-C18:0), EC 2.7.7.41
   CTP + 1,2-dioctadecanoyl-sn-glycerol 3-phosphate ⇌ PPi + H+ + CDP-1,2-dioctadecanoylglycerol  (cytosol)
   Genes: PSTA_RS24235 and PSTA_RS00515

73. Phosphatidylserine syntase (n-C18:0), EC 2.7.8.8
   L-Serine + CDP-1,2-dioctadecanoylglycerol → CMP + 2 H+ + phosphatidylserine dioctadecanoyl  (cytosol)

74. Phosphatidylserine decarboxylase (n-C18:0), EC 4.1.1.65
   2 H+ + phosphatidylserine dioctadecanoyl → CO2 + phosphatidylethanolamine dioctadecanoyl  (cytosol)

75. 1-octadec-7-enoyl-sn-glycerol 3-phosphate O-acyltransferase (n-C18:1), EC 2.3.1.51
   H+ + Octadecenoyl-ACP + 1-octadec-11-enoyl-sn-glycerol 3-phosphate → ACP + 1,2-dioctadec-11-enoyl-sn-glycerol 3-phosphate  (cytosol)
   Genes: PSTA_RS11875 and PSTA_RS17750 and PSTA_RS12145

76. Lysophospholipase L2 (2-acylglycerophosphoethanolamine, n-C14:1), EC 3.1.1.5
   H2O + 2-Acyl-sn-glycero-3-phosphoethanolamine tetradec-7-enoyl → H+ + Glycerophosphoethanolamine + tetradecenoate  (cytosol)
   Genes: PSTA_RS19920

77. 1-octadecanoyl-sn-glycerol 3-phosphate O-acyltransferase (n-C18:0), EC 2.3.1.51
   2 H+ + Octadecanoyl-ACP + 1-octadecanoyl-sn-glycerol 3-phosphate → ACP + 1,2-dioctadecanoyl-sn-glycerol 3-phosphate  (cytosol)
   Genes: PSTA_RS11875 and PSTA_RS17750 and PSTA_RS12145

78. 1-hexadec-7-enoyl-sn-glycerol 3-phosphate O-acyltransferase (n-C16:1), EC 2.3.1.51
   H+ + Hexadecenoyl-ACP + 1-hexadec-9-enoyl-sn-glycerol 3-phosphate → ACP + 1,2-dihexadec-9-enoyl-sn-glycerol 3-phosphate  (cytosol)
   Genes: PSTA_RS11875 and PSTA_RS17750 and PSTA_RS12145

79. CDP-diacylglycerol synthetase (n-C16:1), EC 2.7.7.41
   CTP + 1,2-dihexadec-9-enoyl-sn-glycerol 3-phosphate ⇌ PPi + H+ + CDP-1,2-dihexadec-9-enoylglycerol  (cytosol)
   Genes: PSTA_RS24235 and PSTA_RS00515

80. diacylglycerol kinase (n-C16:1), EC 2.7.1.107
   ATP + 1,2-Diacyl-sn-glycerol dihexadec-9-enoyl ⇌ ADP + 1,2-dihexadec-9-enoyl-sn-glycerol 3-phosphate  (cytosol)
   Genes: PSTA_RS00580

81. Lysophospholipase L1 (2-acylglycerophosphoethanolamine, n-C18:0) (periplasm), EC 3.1.1.5
   H2O + H+ + L-2-Lysophosphatidylethanolamine → Glycerophosphoethanolamine + ocdca  (cytosol)
   Genes: PSTA_RS19920

82. Lysophospholipase L2 (2-acylglycerophosphotidate, n-C14:1), EC 3.1.1.5
   H2O + 2-tetradec-7-enoyl-sn-glycerol 3-phosphate → 2 H+ + Glycerol-3-phosphate + tetradecenoate  (cytosol)
   Genes: PSTA_RS19920

83. sn-Glycerol-3-phosphate:NADP+ 2-oxidoreductase, EC 1.1.1.94
   NADPH + H+ + Glycerone-phosphate → NADP + Glycerol-3-phosphate  (cytosol)
   KEGG R00844

Genes: PSTA_RS19920, PSTA_RS17750, PSTA_RS11875, PSTA_RS12145, PSTA_RS00580, PSTA_RS24235, PSTA_RS00515, PSTA_RS12645, PSTA_RS04740, PSTA_RS10825, PSTA_RS15610